iJB1325_CBS513.88 (ModelSEED/ModelSEEDDatabase): Exchange and demand reactions
Organism: Aspergillus niger CBS 513.88
385 reactions.

Boundary reactions, extracellular, leaves the system: Gallic acid; 3-cyanopyridine (extracellular); 3-Hydroxybenzoate (extracellular); Alpha-amylase (secreted to the medium); Acetaldehyde (extracellular); Acetate (extracellular); cis-Aconitate; Adenine (extracellular); 2-Oxoglutarate (extracellular); L-Alanine (extracellular); AMP (extracellular); Anthranilate (extracellular); D-Arabitol (extracellular); D-Arabinose (extracellular); L-Arginine (extracellular); L-Asparagine (extracellular); L-Aspartate (extracellular); Allantoin (extracellular); ATP (extracellular); Allantoate (extracellular); Benzoic acid (extracellular); beta-Alanine (extracellular); Benzylamine (extracellular); beta-D-Glucose (extracellular); Benzonitrile (extracellular); Biotin; Butylamine (extracellular); Decanoate (extracellular); Dodecanoate (extracellular); Tetradecanoate (extracellular); Tetradecenoate (extracellular); Pentadecanoate (extracellular); Hexadecanoate (extracellular); Hexadecenoate (extracellular); Hexadecadienoate (extracellular); Heptadecanoate (extracellular); Heptadecenoate (extracellular); Octadecanoate (extracellular); Octadecenoate (extracellular); Octadecadienoate (extracellular); Octadecatrienoate (extracellular); Nonadecanoate (extracellular); Nonadecenoate (extracellular); Nonadecadienoate (extracellular); Eicosanoate (extracellular); Butanoate (extracellular); Hexanoate (extracellular); Octanoate (extracellular); 3',5'-Cyclic AMP (extracellular); Cellobiose (extracellular); Choline sulfate (extracellular); Citrate (extracellular); L-Citrulline (extracellular); Carbon dioxide (extracellular); 4-Coumarate (extracellular); L-Cysteine (extracellular); D-Glucose (extracellular); 3-Dehydroshikimate (extracellular); (R)-Mandelate (extracellular); Dimethylterephthalate (extracellular); Dethiobiotin (extracellular); D-Erythrose (extracellular); Erythritol (extracellular); Ethanol (extracellular); L-Erythrulose (extracellular); Ferulic acid (extracellular); Formate (extracellular); D-Fructose (extracellular); Fumarate (extracellular); 4-Aminobutanoate (extracellular); D-Galactonate (extracellular); Galactitol (extracellular); D-Galacturonate (extracellular); Glucoamylase (secreted to the medium); D-Galactose (extracellular); D-Glucono-1,5-lactone (extracellular); D-Gluconate (extracellular); D-Glucuronate (extracellular); Glycerol (extracellular); L-Glutamine (extracellular); L-Glutamate (extracellular); Glycine (extracellular); Glycerone, Dihydroxyacetone (extracellular); Proton (extracellular); Hydrogen peroxide (extracellular); Sulfite (extracellular); L-Histidine (extracellular); Hypoxanthine (extracellular); Isocitrate (extracellular); L-Iditol (extracellular); L-Isoleucine (extracellular); Indole (extracellular); L-Kynurenine (extracellular); D-Lactate (extracellular); Lactose (extracellular); L-Arabitol (extracellular); L-Arabinose (extracellular); L-Leucine (extracellular); L-Lactate (extracellular); (S)-Mandelate (extracellular); L-Xylulose (extracellular); L-Lysine (extracellular); (S)-Malate (extracellular); D-Mannose (extracellular); Melibiose (extracellular); L-Methionine (extracellular); Methanol (extracellular); Maltose (extracellular); D-Mannitol (extracellular); Ammonia (extracellular); Nicotinate (extracellular); Nicotinamide (extracellular); Oxaloacetate (extracellular); L-Ornithine (extracellular); Ochratoxin A (extracellular); Oxalate (extracellular); Protocatechuate (extracellular); Pentylamine (extracellular); Phenylacetate (extracellular); Phenylacetaldehyde (extracellular); L-Phenylalanine (extracellular); Phenylpyruvate (extracellular); L-Proline (extracellular); Propionaldehyde (extracellular); Propanoate (extracellular); Pyruvate (extracellular); Quinate (extracellular); Quinolinate (extracellular); Raffinose (extracellular); Resorcinol (extracellular); L-Rhamnose (extracellular); D-Ribose (extracellular); Ribitol (extracellular); D-Ribulose (extracellular); Salicylate (extracellular); L-Serine (extracellular); Shikimate (extracellular); L-Sorbose (extracellular); D-Sorbitol (extracellular); Stachyose (extracellular); Succinate (extracellular); Sucrose (extracellular); Tannic acid (extracellular); Tartrate (extracellular); L-Threonine (extracellular); Terephthalate (extracellular); alpha,alpha-Trehalose (extracellular); L-Tryptophan (extracellular); L-Tyrosine (extracellular); Uracil (extracellular).

Boundary reactions, extracellular, leaves the system: Urea (extracellular); Uridine (extracellular); L-Valine (extracellular); Vanillate (extracellular); Xanthine (extracellular); Xylitol (extracellular); D-Xylulose (extracellular); D-Xylose (extracellular); Ammonium; Nitrite; D-Glucosamine; myo-Inositol; acetamide; Cyanide; Phenylacetonitrile; (R)-Mandelonitrile; (S)-Mandelonitrile; Yanuthone D; Yanuthone E; Yanuthone X1; Yanuthone X2; Yanuthone M; Yanuthone L; Yanuthone K; Yanuthone J; m-Cresol; Toluquinol; 7-deacetoxyyanuthone A; Yanuthone F; Yanuthone G; 22-deacetylyanuthone A; Yanuthone H; Yanuthone I; Azanigerone A; Azanigerone E; Azanigerone F; FK17-P2a; 5-aminolevulinic acid; Coprogen B without iron bound; Taurine; Ethanesulfonic acid; Thiamine; 4-Hydroxybenzoic acid; Catechol; Orcinol; pyrogallol; Styrene; Sorbic acid; Rutin; trans-caffeic acid; Funalenone; Agmatine; 4-Guanidinobutanoate; Putrescine; Methylamine; n-hexylamine; hexanal; propylamine; 1,3-Diaminopropane; Cyanate; Dinitrogen trioxide; Pimelic acid; Phytic acid; galactaric acid; Uric acid; Triolein; Tricaprin; Malformin A1 (cyclo-D-Cys-D-Cys-L-Val-D-Leu-L-Ile); Malformin A2 (cyclo-D-Cys-D-Cys-L-Val-D-Leu-L-Val); Malformin A4 (cyclo-D-Cys-D-Cys-L-Val-D-Ile-L-Val); Malformin B1a (cyclo-D-Cys-D-Cys-L-Val-D-Leu-L-allo-Ile); Malformin B2 (cyclo-D-Cys-D-Cys-L-Val-D-Val-L-Leu); Malformin B3 (cyclo-D-Cys-D-Cys-L-Val-D-Ile-L-Leu); Malformin B4 (cyclo-D-Cys-D-Cys-L-Val-D-Ile-L-Ile); Malformin B5 (cyclo-D-Cys-D-Cys-L-Val-D-Val-L-Ile); Malformin C; Malformin B1B; Malformin A3 (cyclo-D-Cys-D-Cys-L-Val-D-Leu-L-Leu); Molybdän; Acetylxylan; Acetylated starch; Celluloseacetate; 3-amino-L-alanine; Urethane; Ethylenediamine; Aniline; Propionamide; (+)-kotanin; Hydroquinone; Inulin; Glycogen; γ-cyclodextrin; β-cyclodextrin; (R)-amygdalin; (R)-prunasin; Arbutin; Gentiobiose; Melezitose; Maltitol; Palatinose; β-methyl-D-xyloside; Salicin; Turanose; D-methyl lactate; D-ribono-1,4-lactone; Sebacic acid; Pyroglutamic acid; Octopamine; D-Galactono-1,4-lactone; β-methyl-D-glucoside; Maltotriose; Methyl pyruvate; Tyramine; L-lyxose; Ethanolamine; D-Asparagine (extracellular); D-Alanine; L-Homoserine; N-phthaloyl-L-glutamic acid; Ethylamine; Histamine; Phenylethylamine; Formamide; β-D-glucuronamide; Lactamide; N-Acetyl-D-glucosamine; N-acetyl-D-mannosamine; Adenosine; Guanine; Guanosine; Inosine; Parabanic acid; 2-aminopentanoic acid; 5-aminopentanoic acid; Nigragillin; Azanigerone B; Azanigerone C; Azanigerone D; Pyranonigrin A; Pyranonigrin J; Pyranonigrin I; Pyranonigrin H; Pyranonigrin E; Pyranonigrin G; Pyranonigrin K; trans-urocanic acid; Cystine; L-cysteic acid; TAN-1612; Starch; Arabinan; Xylan.

Boundary reactions, extracellular, leaves the system: Galactan; Maltodextrin; Pectin; γ-aminobutyric acid; 3-Guanidinopropionate; L-homoarginine; Guanidinoacetate; Zinc; Rhamnogalacturonan; quercetin 3-O-β-D-glucopyranoside; O-Phosphotyrosine; Naringenin; Monogalactosyl-diacylglycerol; Methylated galacturonate; Methanethiol; Monoacyl-choline; Hesperidin; hesperetin 7-O-β-D-glucoside; (−)-gallocatechin; Fe2+; Feruloylated arabinoxylan; D-Phenylalanine; Carbon monoxide; chlorogenic acid; Carboxylic acid; Cinnamoylated arabinoxylan; beta-1,4-Mannan; Arsenous acid; 1,2-alpha-mannobiose; Chitin; xyloglucan (beta-1,4-glucose backbone with alpha-6,1-Xylose); Phloroglucinol carboxylic acid; Phlorizin; Phloroglucinol; Phloretic acid; Triacetate lactone; nygerone A; Rubrofusarin B; Tetraacetic acid lactone; 1,3,6,8-Tetrahydroxynaphthalene; Fonsecin; Recycled fonsecinone C; Fonsecinone C; Recycled fonsecinone B; Fonsecinone B; Fonsecinone A; Aurasperone A; Asperrubrol; Asperpyrone C; Asperpyrone B; Ochratoxin alpha; Glycyrrhizinic acid; cyclo-(VVFF); Isethionic acid; Demethyl agglomerin F; Arsenic acid; alpha-Aminopropiononitrile; beta-D-Fructose; beta-D-Galactose; Heptanoate; 2-(β-D-glucopyranosyluronic acid)-D-glucuronic acid; Glycyrrhetinic acid; (E)-indol-3-ylacetaldoxime; 3-Indoleacetonitrile; cis-3-hydroxy-L-proline; trans-3-hydroxy-L-proline; 2,4-dihydroxy-3,5,6-trimethylbenzaldehyde.

Boundary reactions, extracellular, both ways: alpha-D-Glucose (extracellular); Water (extracellular); Nitrate (extracellular); Oxygen (extracellular); Orthophosphate (extracellular); Sulfate (extracellular); Potassium (extracellular); Calcium cation.

Boundary reactions, cytoplasm, leaves the system: A. niger biomass; beta-L-Arabinose.

Boundary reactions, cytoplasm, closed by default: Artificial metabolite. A group of small molecules found in the biomass; Artificial metabolite. The metabolites found in the biomass. Measured in grams; Cellwall (1 g dry cellwall); Deoxyribonucleic acid; Ribonucleic acid.

Boundary reactions, nucleus, closed by default: Protein.

Boundary reactions, mitochondria, closed by default: Deoxyribonucleic acid; Ribonucleic acid.